One subsystem of Pantoea.dispersa_22_model (LanCong07/maize), a genome-scale metabolic model of Pantoea dispersa: 8 reactions and 1 gene.
The model file names no subsystems; reactions are grouped by the subsystem or pathway that their identifiers have in BiGG, VMH, KEGG or MetaCyc, so a group may be only a fragment of its pathway.

- 2 Undecaprenyl-diphospho-N-acetylmuramoyl-(N-acetylglucosamine)-L-ala-D-glu-meso-2,6-diaminopimeloyl-D-ala-D-ala [cytosol] -> 2 H+ [cytosol] + Two linked disacharide pentapeptide murein units (uncrosslinked, middle of chain) [periplasm] + 2 Undecaprenyl diphosphate [cytosol]. Murein polymerizing transglycosylase, encoded by bin3_SPAdes_re_assembly_contigs_fa_42. MetaNetX MNXR143249.
- Two linked disacharide pentapeptide murein units (uncrosslinked, middle of chain) -> D-Alanine + Two disacharide linked murein units, pentapeptide crosslinked tetrapeptide (A2pm->D-ala) (middle of chain) in the periplasm. Murein crosslinking transpeptidase 1A:(A2pm->D-ala) (periplasm), encoded by bin3_SPAdes_re_assembly_contigs_fa_42. MetaNetX MNXR101426.
- H2O + Two disacharide linked murein units, pentapeptide crosslinked tetrapeptide (A2pm->D-ala) (middle of chain) -> D-Alanyl-D-alanine + Two disacharide linked murein units, tripeptide crosslinked tetrapeptide (A2pm->D-ala) (middle of chain) in the periplasm. Murein L,D-carboxypeptidase (murein5px4p) (periplasm) (EC 3.4.17.13), no gene assigned. MetaNetX MNXR143237.
- Two linked disacharide pentapeptide murein units (uncrosslinked, middle of chain) -> D-Alanyl-D-alanine + Two disacharide linked murein units, pentapeptide corsslinked tripeptide (A2pm->A2pm) (middle of chain) in the periplasm. Murein crosslinking transpeptidase 1B:(A2pm->A2pm) (periplasm), encoded by bin3_SPAdes_re_assembly_contigs_fa_42. MetaNetX MNXR143204.
- H2O + Two disacharide linked murein units, pentapeptide corsslinked tripeptide (A2pm->A2pm) (middle of chain) -> D-Alanyl-D-alanine + Two disacharide linked murein units, tripeptide crosslinked tripeptide (A2pm->A2pm) (middle of chain) in the periplasm. Murein L,D-carboxypeptidase (murein5px3p) (periplasm) (EC 3.4.17.13), no gene assigned. MetaNetX MNXR143241.
- Two linked disacharide pentapeptide murein units (uncrosslinked, middle of chain) [periplasm] + Undecaprenyl-diphospho-N-acetylmuramoyl-(N-acetylglucosamine)-L-ala-D-glu-meso-2,6-diaminopimeloyl-D-ala-D-ala [cytosol] -> H+ [cytosol] + Three linked disacharide pentapeptide murein units (uncrosslinked, middle of chain) [periplasm] + Undecaprenyl diphosphate [cytosol]. Murein polymerizing transglycosylase 2 (three linked units), encoded by bin3_SPAdes_re_assembly_contigs_fa_42. MetaNetX MNXR143250.
- Three linked disacharide pentapeptide murein units (uncrosslinked, middle of chain) -> 2 D-Alanine + Three disacharide linked murein units (pentapeptide crosslinked tetrapeptide (A2pm->D-ala) tetrapeptide corsslinked tetrapeptide (A2pm->D-ala)) (middle of chain) in the periplasm. Murein crosslinking transpeptidase 1A:(A2pm->D-ala) (periplasm), encoded by bin3_SPAdes_re_assembly_contigs_fa_42. MetaNetX MNXR143205.
- H2O + Three disacharide linked murein units (pentapeptide crosslinked tetrapeptide (A2pm->D-ala) tetrapeptide corsslinked tetrapeptide (A2pm->D-ala)) (middle of chain) -> D-Alanine + Three disacharide linked murein units (tetrapeptide crosslinked tetrapeptide (A2pm->D-ala) & tetrapeptide corsslinked tetrapeptide (A2pm->D-ala)) (middle of chain) in the periplasm. Murein D,D-carboxypeptidase (murein5px4px4p) (periplasm) (EC 3.4.16.4), no gene assigned. MetaNetX MNXR143207.

Subsystem: Murein Biosynthesis